AGORA2 Clostridium sp ATCC 29733: Arginine and proline metabolism
Organism: Clostridium sp ATCC 29733
6 reactions and 6 genes.

1. glutamate 5-kinase (GLU5K), EC 2.7.2.11
   ATP + L-glutamate -> ADP + L-Glutamate 5-phosphate  (cytosol)
   Genes: HMPREF0262_RS00270 or HMPREF0262_RS03330

2. Glutamate-5-semialdehyde dehydrogenase, reversible (G5SDr), EC 1.2.1.41
   L-Glutamate 5-phosphate + H+ + NADPH <-> L-Glutamate 5-semialdehyde + NADP+ + phosphate  (cytosol)
   Genes: HMPREF0262_RS00275

3. methylthioadenosine nucleosidase (MTAN), EC 3.2.2.16
   5-Methylthioadenosine + H2O -> 5-Methylthio-D-ribose + Adenine  (cytosol)
   Genes: HMPREF0262_RS06805 and HMPREF0262_RS06805

4. ornithine cyclodeaminase (ORNCD), EC 4.3.1.12
   Ornithine -> Ammonium + L-proline  (cytosol)
   Genes: HMPREF0262_RS11045

5. L-ProlineNADP+ 5-oxidoreductase (P5CRyr), EC 1.5.1.2
   NADP+ + L-proline <-> 1-Pyrroline-5-carboxylate + 2 H+ + NADPH  (cytosol)
   Genes: HMPREF0262_RS12160

6. L-ProlineNAD+ 5-Oxidoreductase (PRO1x), EC 1.5.1.2, 1.5.99.8
   NAD+ + L-proline -> 1-Pyrroline-5-carboxylate + 2 H+ + NADH  (cytosol)
   Genes: HMPREF0262_RS12160